Biosynthesis of secondary metabolites - Thermococcus chitonophagus (part 1 of 2)
KEGG pathway tch01110
Organism: Thermococcus chitonophagus (Prokaryotes > Archaea > Methanobacteriota > Thermococcus)
Derived from the reference map by orthology, which does not show that the pathway is active here.
Class: Pathway map

[C5 isoprenoid biosynthesis, mevalonate pathway, archaea (module M00849, complete in this genome)]
1. Acetyl-CoA <=> Acetoacetyl-CoA. 2 Acetyl-CoA <=> CoA + Acetoacetyl-CoA (R00238, EC 2.3.1.9). Catalysed by acetyl-CoA C-acetyltransferase: CHITON_0663.
2. Acetoacetyl-CoA + Acetyl-CoA <=> (S)-3-Hydroxy-3-methylglutaryl-CoA. (S)-3-Hydroxy-3-methylglutaryl-CoA + CoA <=> Acetyl-CoA + H2O + Acetoacetyl-CoA (R01978, EC 2.3.3.10). Catalysed by hydroxymethylglutaryl-CoA synthase: CHITON_0664.
3. (S)-3-Hydroxy-3-methylglutaryl-CoA <=> (R)-Mevalonate. (R)-Mevalonate + CoA + 2 NADP+ <=> (S)-3-Hydroxy-3-methylglutaryl-CoA + 2 NADPH + 2 H+ (R02082, EC 1.1.1.34). Catalysed by hydroxymethylglutaryl-CoA reductase (NADPH): CHITON_2091.
4. (R)-Mevalonate <=> (R)-5-Phosphomevalonate. ATP + (R)-Mevalonate <=> ADP + (R)-5-Phosphomevalonate (R02245, EC 2.7.1.36). Catalysed by mevalonate kinase: CHITON_1860.
5. (R)-5-Phosphomevalonate <=> trans-Anhydromevalonate 5-phosphate. (R)-5-Phosphomevalonate <=> trans-Anhydromevalonate 5-phosphate + H2O (R12894, EC 4.2.1.182). Catalysed by phosphomecalonate degydratase small subunit: CHITON_1180; phosphomecalonate degydratase large subunit: CHITON_1181.
6. trans-Anhydromevalonate 5-phosphate <=> Isopentenyl phosphate. trans-Anhydromevalonate 5-phosphate <=> Isopentenyl phosphate + CO2 (R12895, EC 4.1.1.126). Catalysed by flavin prenyltransferase: CHITON_0976; anhydromevalonate phosphate decarboxylase: CHITON_0854.
7. From the product of step 3: (R)-Mevalonate <=> (R)-Mevalonate 3-phosphate. Reaction R10779. No gene is listed for this step.
8. (R)-Mevalonate 3-phosphate <=> (R)-Mevalonate 3,5-bisphosphate. Reaction R10780. No gene is listed for this step.
9. (R)-Mevalonate 3,5-bisphosphate <=> Isopentenyl phosphate. Reaction R10781. No gene is listed for this step.
10. Isopentenyl phosphate <=> Isopentenyl diphosphate. ATP + Isopentenyl phosphate <=> ADP + Isopentenyl diphosphate (R10093, EC 2.7.4.26). Catalysed by isopentenyl phosphate kinase: CHITON_1859.
11. Isopentenyl diphosphate <=> Dimethylallyl diphosphate (R01123, EC 5.3.3.2). Catalysed by isopentenyl-diphosphate Delta-isomerase: CHITON_0989.

[Shikimate pathway, phosphoenolpyruvate + erythrose-4P => chorismate (module M00022, complete in this genome)]
1. Phosphoenolpyruvate + D-Erythrose 4-phosphate <=> 2-Dehydro-3-deoxy-D-arabino-heptonate 7-phosphate. Reaction R01826. No gene is listed for this step.
2. 2-Dehydro-3-deoxy-D-arabino-heptonate 7-phosphate <=> 3-Dehydroquinate. 2-Dehydro-3-deoxy-D-arabino-heptonate 7-phosphate <=> 3-Dehydroquinate + Orthophosphate (R03083, EC 4.2.3.4). Catalysed by 3-dehydroquinate synthase: CHITON_1970.
3. 3-Dehydroquinate <=> 3-Dehydroshikimate. 3-Dehydroquinate <=> 3-Dehydroshikimate + H2O (R03084, EC 4.2.1.10). Catalysed by 3-dehydroquinate dehydratase I: CHITON_1969.
4. 3-Dehydroshikimate <=> Shikimate. Shikimate + NADP+ <=> 3-Dehydroshikimate + NADPH + H+ (R02413, EC 1.1.1.25). Catalysed by shikimate dehydrogenase: CHITON_1968.
5. Shikimate <=> Shikimate 3-phosphate. ATP + Shikimate <=> ADP + Shikimate 3-phosphate (R02412, EC 2.7.1.71). Catalysed by shikimate kinase: CHITON_1967.
6. Shikimate 3-phosphate <=> 5-O-(1-Carboxyvinyl)-3-phosphoshikimate. Phosphoenolpyruvate + Shikimate 3-phosphate <=> Orthophosphate + 5-O-(1-Carboxyvinyl)-3-phosphoshikimate (R03460, EC 2.5.1.19). Catalysed by 3-phosphoshikimate 1-carboxyvinyltransferase: CHITON_1959.
7. 5-O-(1-Carboxyvinyl)-3-phosphoshikimate <=> Chorismate. 5-O-(1-Carboxyvinyl)-3-phosphoshikimate <=> Chorismate + Orthophosphate (R01714, EC 4.2.3.5). Catalysed by chorismate synthase: CHITON_1958.

[Tryptophan biosynthesis, chorismate => tryptophan (module M00023, complete in this genome)]
1. Chorismate <=> Anthranilate. Chorismate + Ammonia <=> Anthranilate + Pyruvate + H2O (R00985, EC 4.1.3.27). Catalysed by anthranilate synthase component I: CHITON_1950; anthranilate synthase component II: CHITON_1951. Alternatively: Chorismate + L-Glutamine <=> Anthranilate + Pyruvate + L-Glutamate (R00986, EC 4.1.3.27). Catalysed by anthranilate synthase component I: CHITON_1950; anthranilate synthase component II: CHITON_1951.
2. Anthranilate <=> N-(5-Phospho-D-ribosyl)anthranilate. N-(5-Phospho-D-ribosyl)anthranilate + Diphosphate <=> Anthranilate + 5-Phospho-alpha-D-ribose 1-diphosphate (R01073, EC 2.4.2.18). Catalysed by anthranilate phosphoribosyltransferase: CHITON_1949.
3. N-(5-Phospho-D-ribosyl)anthranilate <=> 1-(2-Carboxyphenylamino)-1-deoxy-D-ribulose 5-phosphate (R03509, EC 5.3.1.24). Catalysed by phosphoribosylanthranilate isomerase: CHITON_1952.
4. 1-(2-Carboxyphenylamino)-1-deoxy-D-ribulose 5-phosphate <=> Indoleglycerol phosphate. 1-(2-Carboxyphenylamino)-1-deoxy-D-ribulose 5-phosphate <=> Indoleglycerol phosphate + CO2 + H2O (R03508, EC 4.1.1.48). Catalysed by indole-3-glycerol phosphate synthase: CHITON_1948.
5. Indoleglycerol phosphate <=> L-Tryptophan. L-Serine + Indoleglycerol phosphate <=> L-Tryptophan + D-Glyceraldehyde 3-phosphate + H2O (R02722, EC 4.2.1.20). Catalysed by tryptophan synthase alpha chain: CHITON_1954; tryptophan synthase beta chain: CHITON_1953; tryptophan synthase beta chain: CHITON_1819.

[Threonine biosynthesis, aspartate => homoserine => threonine (module M00018, complete in this genome)]
1. L-Aspartate <=> 4-Phospho-L-aspartate. ATP + L-Aspartate <=> ADP + 4-Phospho-L-aspartate (R00480, EC 2.7.2.4). Catalysed by aspartate kinase: CHITON_0912, CHITON_0913.
2. 4-Phospho-L-aspartate <=> L-Aspartate 4-semialdehyde. L-Aspartate 4-semialdehyde + Orthophosphate + NADP+ <=> 4-Phospho-L-aspartate + NADPH + H+ (R02291, EC 1.2.1.11). Catalysed by aspartate-semialdehyde dehydrogenase: CHITON_0909.
3. L-Aspartate 4-semialdehyde <=> L-Homoserine. L-Homoserine + NAD+ <=> L-Aspartate 4-semialdehyde + NADH + H+ (R01773, EC 1.1.1.3). Catalysed by homoserine dehydrogenase: CHITON_0756. Alternatively: L-Homoserine + NADP+ <=> L-Aspartate 4-semialdehyde + NADPH + H+ (R01775, EC 1.1.1.3). Catalysed by homoserine dehydrogenase: CHITON_0756.
4. L-Homoserine <=> O-Phospho-L-homoserine. ATP + L-Homoserine <=> ADP + O-Phospho-L-homoserine (R01771, EC 2.7.1.39). Catalysed by homoserine kinase: CHITON_0911.
5. O-Phospho-L-homoserine <=> L-Threonine. O-Phospho-L-homoserine + H2O <=> L-Threonine + Orthophosphate (R01466, EC 4.2.3.1). Catalysed by threonine synthase: CHITON_0910, CHITON_1670, CHITON_1862.

[Leucine biosynthesis, 2-oxoisovalerate => 2-oxoisocaproate (module M00432, complete in this genome)]
1. 3-Methyl-2-oxobutanoic acid + Acetyl-CoA <=> alpha-Isopropylmalate. alpha-Isopropylmalate + CoA <=> Acetyl-CoA + 3-Methyl-2-oxobutanoic acid + H2O (R01213, EC 2.3.3.13). Catalysed by 2-isopropylmalate synthase: CHITON_0679, CHITON_0683, CHITON_1984.
2. alpha-Isopropylmalate <=> (2R,3S)-3-Isopropylmalate. alpha-Isopropylmalate <=> 2-Isopropylmaleate + H2O (R03968, EC 4.2.1.33). Catalysed by 3-isopropylmalate/(R)-2-methylmalate dehydratase large subunit: CHITON_0682, CHITON_1983; 3-isopropylmalate/(R)-2-methylmalate dehydratase small subunit: CHITON_0681, CHITON_1982. Then: (2R,3S)-3-Isopropylmalate <=> 2-Isopropylmaleate + H2O (R04001, EC 4.2.1.33). Catalysed by 3-isopropylmalate/(R)-2-methylmalate dehydratase large subunit: CHITON_0682, CHITON_1983; 3-isopropylmalate/(R)-2-methylmalate dehydratase small subunit: CHITON_0681, CHITON_1982.
3. (2R,3S)-3-Isopropylmalate => 4-Methyl-2-oxopentanoate. (2R,3S)-3-Isopropylmalate + NAD+ <=> (2S)-2-Isopropyl-3-oxosuccinate + NADH + H+ (R04426, EC 1.1.1.85). Catalysed by 3-isopropylmalate dehydrogenase: CHITON_0680. Then: 4-Methyl-2-oxopentanoate + CO2 <=> (2S)-2-Isopropyl-3-oxosuccinate (R01652). Non-enzymatic.

[C10-C20 isoprenoid biosynthesis, bacteria (module M00364, complete in this genome)]
1. Dimethylallyl diphosphate + Isopentenyl diphosphate <=> Geranyl diphosphate. Dimethylallyl diphosphate + Isopentenyl diphosphate <=> Diphosphate + Geranyl diphosphate (R01658, EC 2.5.1.1). Catalysed by geranylgeranyl diphosphate synthase, type I: CHITON_0753.
2. Geranyl diphosphate + Isopentenyl diphosphate <=> trans,trans-Farnesyl diphosphate. Geranyl diphosphate + Isopentenyl diphosphate <=> Diphosphate + trans,trans-Farnesyl diphosphate (R02003, EC 2.5.1.10). Catalysed by geranylgeranyl diphosphate synthase, type I: CHITON_0753.
3. trans,trans-Farnesyl diphosphate + Isopentenyl diphosphate <=> Geranylgeranyl diphosphate. trans,trans-Farnesyl diphosphate + Isopentenyl diphosphate <=> Diphosphate + Geranylgeranyl diphosphate (R02061, EC 2.5.1.29). Catalysed by geranylgeranyl diphosphate synthase, type I: CHITON_0753.

[Histidine biosynthesis, PRPP => histidine (module M00026, partly present)]
1. 5-Phospho-alpha-D-ribose 1-diphosphate <=> 1-(5-Phospho-D-ribosyl)-ATP. 1-(5-Phospho-D-ribosyl)-ATP + Diphosphate <=> ATP + 5-Phospho-alpha-D-ribose 1-diphosphate (R01071, EC 2.4.2.17). Catalysed by ATP phosphoribosyltransferase: CHITON_2008; ATP phosphoribosyltransferase regulatory subunit: CHITON_2009.
2. 1-(5-Phospho-D-ribosyl)-ATP <=> Phosphoribosyl-AMP. 1-(5-Phospho-D-ribosyl)-ATP + H2O <=> Phosphoribosyl-AMP + Diphosphate (R04035, EC 3.6.1.31). Catalysed by phosphoribosyl-AMP cyclohydrolase / phosphoribosyl-ATP pyrophosphohydrolase: CHITON_2000.
3. Phosphoribosyl-AMP <=> 5-(5-Phospho-D-ribosylaminoformimino)-1-(5-phosphoribosyl)-imidazole-4-carboxamide. Phosphoribosyl-AMP + H2O <=> 5-(5-Phospho-D-ribosylaminoformimino)-1-(5-phosphoribosyl)-imidazole-4-carboxamide (R04037, EC 3.5.4.19). Catalysed by phosphoribosyl-AMP cyclohydrolase / phosphoribosyl-ATP pyrophosphohydrolase: CHITON_2000.
4. 5-(5-Phospho-D-ribosylaminoformimino)-1-(5-phosphoribosyl)-imidazole-4-carboxamide <=> N-(5'-Phospho-D-1'-ribulosylformimino)-5-amino-1-(5''-phospho-D-ribosyl)-4-imidazolecarboxamide (R04640, EC 5.3.1.16). Catalysed by phosphoribosylformimino-5-aminoimidazole carboxamide ribotide isomerase: CHITON_2002.
5. N-(5'-Phospho-D-1'-ribulosylformimino)-5-amino-1-(5''-phospho-D-ribosyl)-4-imidazolecarboxamide <=> D-erythro-1-(Imidazol-4-yl)glycerol 3-phosphate. N-(5'-Phospho-D-1'-ribulosylformimino)-5-amino-1-(5''-phospho-D-ribosyl)-4-imidazolecarboxamide + L-Glutamine <=> D-erythro-1-(Imidazol-4-yl)glycerol 3-phosphate + 1-(5'-Phosphoribosyl)-5-amino-4-imidazolecarboxamide + L-Glutamate (R04558, EC 4.3.2.10). Catalysed by imidazole glycerol-phosphate synthase subunit HisF: CHITON_2001; imidazole glycerol-phosphate synthase subunit HisH: CHITON_2003.
6. D-erythro-1-(Imidazol-4-yl)glycerol 3-phosphate <=> 3-(Imidazol-4-yl)-2-oxopropyl phosphate. D-erythro-1-(Imidazol-4-yl)glycerol 3-phosphate <=> 3-(Imidazol-4-yl)-2-oxopropyl phosphate + H2O (R03457, EC 4.2.1.19). Catalysed by imidazoleglycerol-phosphate dehydratase: CHITON_2006.
7. 3-(Imidazol-4-yl)-2-oxopropyl phosphate <=> L-Histidinol phosphate. L-Histidinol phosphate + 2-Oxoglutarate <=> 3-(Imidazol-4-yl)-2-oxopropyl phosphate + L-Glutamate (R03243, EC 2.6.1.9). Catalysed by histidinol-phosphate aminotransferase: CHITON_1263, CHITON_1999.
8. L-Histidinol phosphate <=> L-Histidinol. Reaction R03013. No gene is listed for this step.
9. L-Histidinol <=> L-Histidinal. L-Histidinol + NAD+ <=> L-Histidinal + NADH + H+ (R03012, EC 1.1.1.23). Catalysed by histidinol dehydrogenase: CHITON_2007.
10. L-Histidinal <=> L-Histidine. L-Histidinal + H2O + NAD+ <=> L-Histidine + NADH + H+ (R01163, EC 1.1.1.23). Catalysed by histidinol dehydrogenase: CHITON_2007.

[Valine/isoleucine biosynthesis, pyruvate => valine / 2-oxobutanoate => isoleucine (module M00019, partly present)]
1. Pyruvate <=> (S)-2-Acetolactate. (S)-2-Acetolactate + CO2 <=> 2 Pyruvate (R00226, EC 2.2.1.6). Catalysed by acetolactate synthase I/II/III large subunit: CHITON_0685; acetolactate synthase I/III small subunit: CHITON_0916.
2. (S)-2-Acetolactate <=> 3-Hydroxy-3-methyl-2-oxobutanoic acid (R05071, EC 1.1.1.86). Catalysed by ketol-acid reductoisomerase: CHITON_0684.
3. 3-Hydroxy-3-methyl-2-oxobutanoic acid <=> (R)-2,3-Dihydroxy-3-methylbutanoate. (R)-2,3-Dihydroxy-3-methylbutanoate + NADP+ <=> 3-Hydroxy-3-methyl-2-oxobutanoic acid + NADPH + H+ (R04440, EC 1.1.1.86). Catalysed by ketol-acid reductoisomerase: CHITON_0684.
  Alternative to steps 2-3: (S)-2-Acetolactate => (R)-2,3-Dihydroxy-3-methylbutanoate. (R)-2,3-Dihydroxy-3-methylbutanoate + NADP+ <=> (S)-2-Acetolactate + NADPH + H+ (R04439, EC 1.1.1.86). Catalysed by ketol-acid reductoisomerase: CHITON_0684.
4. (R)-2,3-Dihydroxy-3-methylbutanoate <=> 3-Methyl-2-oxobutanoic acid. (R)-2,3-Dihydroxy-3-methylbutanoate <=> 3-Methyl-2-oxobutanoic acid + H2O (R04441, EC 4.2.1.9). Catalysed by dihydroxy-acid dehydratase: CHITON_0678.
5. 3-Methyl-2-oxobutanoic acid <=> L-Valine. Reaction R01214. No gene is listed for this step.
6. New starting compound: 2-Oxobutanoate <=> (S)-2-Aceto-2-hydroxybutanoate. Pyruvate + 2-Oxobutanoate <=> (S)-2-Aceto-2-hydroxybutanoate + CO2 (R08648, EC 2.2.1.6). Catalysed by acetolactate synthase I/II/III large subunit: CHITON_0685; acetolactate synthase I/III small subunit: CHITON_0916.
7. (S)-2-Aceto-2-hydroxybutanoate <=> (R)-3-Hydroxy-3-methyl-2-oxopentanoate (R05069, EC 1.1.1.86). Catalysed by ketol-acid reductoisomerase: CHITON_0684.
8. (R)-3-Hydroxy-3-methyl-2-oxopentanoate <=> (R)-2,3-Dihydroxy-3-methylpentanoate. (R)-2,3-Dihydroxy-3-methylpentanoate + NADP+ <=> (R)-3-Hydroxy-3-methyl-2-oxopentanoate + NADPH + H+ (R05068, EC 1.1.1.86). Catalysed by ketol-acid reductoisomerase: CHITON_0684.
9. (R)-2,3-Dihydroxy-3-methylpentanoate <=> (S)-3-Methyl-2-oxopentanoic acid. (R)-2,3-Dihydroxy-3-methylpentanoate <=> (S)-3-Methyl-2-oxopentanoic acid + H2O (R05070, EC 4.2.1.9). Catalysed by dihydroxy-acid dehydratase: CHITON_0678.
10. (S)-3-Methyl-2-oxopentanoic acid <=> L-Isoleucine. Reaction R02199. No gene is listed for this step.

[Riboflavin biosynthesis, plants and bacteria, GTP => riboflavin/FMN/FAD (module M00125, partly present)]
1. GTP <=> 2,5-Diamino-6-(5-phospho-D-ribosylamino)pyrimidin-4(3H)-one. GTP + 4 H2O <=> Formate + 2,5-Diamino-6-(5-phospho-D-ribosylamino)pyrimidin-4(3H)-one + 2 Orthophosphate (R00425, EC 3.5.4.25). Catalysed by 3,4-dihydroxy 2-butanone 4-phosphate synthase / GTP cyclohydrolase II: CHITON_0148.
2. 2,5-Diamino-6-(5-phospho-D-ribosylamino)pyrimidin-4(3H)-one <=> 5-Amino-6-(5'-phosphoribosylamino)uracil. 2,5-Diamino-6-(5-phospho-D-ribosylamino)pyrimidin-4(3H)-one + H2O <=> 5-Amino-6-(5'-phosphoribosylamino)uracil + Ammonia (R03459, EC 3.5.4.26). Catalysed by diaminohydroxyphosphoribosylaminopyrimidine deaminase / 5-amino-6-(5-phosphoribosylamino)uracil reductase: CHITON_0138.
3. 5-Amino-6-(5'-phosphoribosylamino)uracil <=> 5-Amino-6-(5'-phospho-D-ribitylamino)uracil. 5-Amino-6-(5'-phospho-D-ribitylamino)uracil + NADP+ <=> 5-Amino-6-(5'-phosphoribosylamino)uracil + NADPH + H+ (R03458, EC 1.1.1.193). Catalysed by diaminohydroxyphosphoribosylaminopyrimidine deaminase / 5-amino-6-(5-phosphoribosylamino)uracil reductase: CHITON_0138.
4. 5-Amino-6-(5'-phospho-D-ribitylamino)uracil <=> 5-Amino-6-(1-D-ribitylamino)uracil. Reaction R07280. No gene is listed for this step.
5. New starting compound: D-Ribulose 5-phosphate <=> L-3,4-Dihydroxybutan-2-one 4-phosphate. D-Ribulose 5-phosphate <=> L-3,4-Dihydroxybutan-2-one 4-phosphate + Formate (R07281, EC 4.1.99.12). Catalysed by 3,4-dihydroxy 2-butanone 4-phosphate synthase / GTP cyclohydrolase II: CHITON_0148.
6. 5-Amino-6-(1-D-ribitylamino)uracil + L-3,4-Dihydroxybutan-2-one 4-phosphate <=> 6,7-Dimethyl-8-(D-ribityl)lumazine. 5-Amino-6-(1-D-ribitylamino)uracil + L-3,4-Dihydroxybutan-2-one 4-phosphate <=> 6,7-Dimethyl-8-(D-ribityl)lumazine + 2 H2O + Orthophosphate (R04457, EC 2.5.1.78). Catalysed by 6,7-dimethyl-8-ribityllumazine synthase: CHITON_0147.
7. 6,7-Dimethyl-8-(D-ribityl)lumazine <=> Riboflavin. 2 6,7-Dimethyl-8-(D-ribityl)lumazine <=> Riboflavin + 5-Amino-6-(1-D-ribitylamino)uracil (R00066, EC 2.5.1.9). Catalysed by riboflavin synthase: CHITON_0137.
8. Riboflavin <=> FMN. Reaction R00549. No gene is listed for this step.
9. FMN <=> FAD. ATP + FMN <=> Diphosphate + FAD (R00161, EC 2.7.7.2). Catalysed by FAD synthetase: CHITON_1125.

[Ornithine-ammonia cycle (module M00978, partly present)]
1. Ammonia <=> L-Glutamine. ATP + L-Glutamate + Ammonia <=> ADP + Orthophosphate + L-Glutamine (R00253, EC 6.3.1.2). Catalysed by glutamine synthetase: CHITON_1318.
2. L-Glutamine <=> Carbamoyl phosphate. 2 ATP + L-Glutamine + HCO3- + H2O <=> 2 ADP + Orthophosphate + L-Glutamate + Carbamoyl phosphate (R00575, EC 6.3.5.5). Catalysed by carbamoyl-phosphate synthase large subunit: CHITON_1945; carbamoyl-phosphate synthase small subunit: CHITON_1946.
3. Carbamoyl phosphate <=> L-Citrulline. Carbamoyl phosphate + L-Ornithine <=> Orthophosphate + L-Citrulline (R01398, EC 2.1.3.3). Catalysed by ornithine carbamoyltransferase: CHITON_1120.
4. L-Citrulline <=> N-(L-Arginino)succinate. ATP + L-Citrulline + L-Aspartate <=> AMP + Diphosphate + N-(L-Arginino)succinate (R01954, EC 6.3.4.5). Catalysed by argininosuccinate synthase: CHITON_0426.
5. N-(L-Arginino)succinate <=> L-Arginine. N-(L-Arginino)succinate <=> Fumarate + L-Arginine (R01086, EC 4.3.2.1). Catalysed by argininosuccinate lyase: CHITON_0427.
6. L-Arginine <=> CO2 + Ammonia. Reaction R13308. No gene is listed for this step.

[Phenylalanine biosynthesis, chorismate => phenylpyruvate => phenylalanine (module M00024, partly present)]
1. Chorismate <=> Prephenate (R01715, EC 5.4.99.5). Catalysed by chorismate mutase: CHITON_1957.
2. Prephenate <=> Phenylpyruvate. Prephenate <=> Phenylpyruvate + H2O + CO2 (R01373, EC 4.2.1.51). Catalysed by prephenate dehydratase: CHITON_0241.
3. Phenylpyruvate <=> L-Phenylalanine. L-Phenylalanine + 2-Oxoglutarate <=> Phenylpyruvate + L-Glutamate (R00694, EC 2.6.1.1, 2.6.1.9). Catalysed by aspartate aminotransferase: CHITON_1226, CHITON_1956; histidinol-phosphate aminotransferase: CHITON_1263, CHITON_1999.

[Further reactions]
  L-Glutamate <=> L-Glutamyl-tRNA(Glu). tRNA(Glu) + L-Glutamate + ATP <=> L-Glutamyl-tRNA(Glu) + Diphosphate + AMP (R05578, EC 6.1.1.17). Catalysed by glutamyl-tRNA synthetase: CHITON_1924.
  D-Ribulose 1,5-bisphosphate <=> 2-Phosphoglycolate + 3-Phospho-D-glycerate. D-Ribulose 1,5-bisphosphate + Oxygen <=> 3-Phospho-D-glycerate + 2-Phosphoglycolate (R03140, EC 4.1.1.39). Catalysed by ribulose-bisphosphate carboxylase large chain: CHITON_0596.
  2-Phosphoglycolate <=> Glycolate. 2-Phosphoglycolate + H2O <=> Glycolate + Orthophosphate (R01334, EC 3.1.3.18). Catalysed by phosphoglycolate phosphatase: CHITON_1657.
  Glyoxylate + L-Glutamate <=> 2-Oxoglutarate + Glycine. Glycine + 2-Oxoglutarate <=> Glyoxylate + L-Glutamate (R00372, EC 2.6.1.-). Catalysed by 2-aminoadipate transaminase: CHITON_0338, CHITON_1985.
  Glycine <=> L-Serine. 5,10-Methylenetetrahydrofolate + Glycine + H2O <=> Tetrahydrofolate + L-Serine (R00945, EC 2.1.2.1). Catalysed by glycine hydroxymethyltransferase: CHITON_1885.
  Hydroxypyruvate <=> D-Glycerate. D-Glycerate + NAD+ <=> Hydroxypyruvate + NADH + H+ (R01388, EC 1.1.1.26). Catalysed by glyoxylate reductase: CHITON_1331, CHITON_1394.
  Glycine <=> Ammonia. Glycine + Tetrahydrofolate + NAD+ <=> 5,10-Methylenetetrahydrofolate + Ammonia + CO2 + NADH + H+ (R01221, EC 1.4.1.27). Catalysed by glycine cleavage system P protein (glycine dehydrogenase) subunit 1: CHITON_0065; glycine cleavage system P protein (glycine dehydrogenase) subunit 2: CHITON_0064; glycine cleavage system T protein (aminomethyltransferase): CHITON_1456; glycine cleavage system H protein: CHITON_1597.
  4-Hydroxy-3-polyprenylbenzoate <=> 2-Polyprenylphenol. 2-Polyprenylphenol + CO2 <=> 4-Hydroxy-3-polyprenylbenzoate (R04985, EC 4.1.1.98). Catalysed by flavin prenyltransferase: CHITON_0976.
  D-Fructose 6-phosphate <=> D-Mannose 6-phosphate. D-Mannose 6-phosphate <=> D-Fructose 6-phosphate (R00772, EC 5.3.1.8). Catalysed by mannose-1-phosphate guanylyltransferase / mannose-6-phosphate isomerase: CHITON_0967.
  D-Mannose 6-phosphate <=> D-Mannose 1-phosphate (R01818, EC 5.4.2.8). Catalysed by phosphomannomutase / phosphoglucomutase: CHITON_0966.
  D-Mannose 1-phosphate <=> GDP-mannose. GTP + D-Mannose 1-phosphate <=> Diphosphate + GDP-mannose (R00885, EC 2.7.7.13). Catalysed by mannose-1-phosphate guanylyltransferase: CHITON_0999; mannose-1-phosphate guanylyltransferase / mannose-6-phosphate isomerase: CHITON_0967.
  Indoleglycerol phosphate <=> Indole. Indoleglycerol phosphate <=> Indole + D-Glyceraldehyde 3-phosphate (R02340, EC 4.2.1.20). Catalysed by tryptophan synthase alpha chain: CHITON_1954; tryptophan synthase beta chain: CHITON_1953; tryptophan synthase beta chain: CHITON_1819.
  L-Methionine <=> S-Adenosyl-L-methionine. Orthophosphate + Diphosphate + S-Adenosyl-L-methionine <=> ATP + L-Methionine + H2O (R00177, EC 2.5.1.6). Catalysed by S-adenosylmethionine synthetase: CHITON_2108.
  Acetyl-CoA + Oxaloacetate <=> Citrate. Citrate + CoA <=> Acetyl-CoA + H2O + Oxaloacetate (R00351, EC 2.3.3.5). Catalysed by 2-methylcitrate synthase: CHITON_0508.
  Citrate <=> cis-Aconitate. Citrate <=> cis-Aconitate + H2O (R01325, EC 4.2.1.3). Catalysed by aconitate hydratase A / 2-methylisocitrate dehydratase: CHITON_0510.
  cis-Aconitate <=> Isocitrate. Isocitrate <=> cis-Aconitate + H2O (R01900, EC 4.2.1.3). Catalysed by aconitate hydratase A / 2-methylisocitrate dehydratase: CHITON_0510.
  ADP-glucose <=> Amylose. ADP-glucose + Amylose <=> ADP + Amylose (R02421, EC 2.4.1.242). Catalysed by glycogen synthase: CHITON_0170.
  Amylose <=> Starch (R02110, EC 2.4.1.18). Catalysed by 1,4-alpha-glucan branching enzyme: CHITON_1683.
  3-Methyl-2-oxobutanoic acid <=> 2-Dehydropantoate. 5,10-Methylenetetrahydrofolate + 3-Methyl-2-oxobutanoic acid + H2O <=> Tetrahydrofolate + 2-Dehydropantoate (R01226, EC 2.1.2.11). Catalysed by 3-methyl-2-oxobutanoate hydroxymethyltransferase: CHITON_0865.
  2-Dehydropantoate <=> (R)-Pantoate. (R)-Pantoate + NADP+ <=> 2-Dehydropantoate + NADPH + H+ (R02472, EC 1.1.1.169). Catalysed by 2-dehydropantoate 2-reductase: CHITON_1680.
  L-Aspartate <=> beta-Alanine. L-Aspartate <=> beta-Alanine + CO2 (R00489, EC 4.1.1.11). Catalysed by tyrosine decarboxylase / aspartate 1-decarboxylase: CHITON_0593.
